One subsystem of EMBL GEMs Brevibacterium ravenspurgense 5401308 CCUG 53855, a genome-scale metabolic model of Brevibacterium ravenspurgense 5401308 CCUG 53855: 3 reactions and 2 genes.
The model file names no subsystems; reactions are grouped by the subsystem or pathway that their identifiers have in BiGG, VMH, KEGG or MetaCyc, so a group may be only a fragment of its pathway.

1. GLYCL 2, EC 2.1.2.10
   CO2 + 5,10-Methylenetetrahydrofolate + NADH + Ammonium => Glycine + NAD+ + 5,6,7,8-Tetrahydrofolate  (cytosol)
   Genes: WP_019174318.1

2. Carboxylic acid dissociation
   CO2 + H2O <=> Carbonic acid  (cytosol)
   Genes: WP_019175597.1

3. Nitrate reductase (Menaquinol-8) (periplasm), EC 1.7.99.4
   Menaquinol 8 [cytosol] + Nitrate [periplasm] => Menaquinone 8 [cytosol] + H2O [periplasm] + Nitrite [periplasm]

Genes: WP_019174318.1, WP_019175597.1

Subsystem: Nitrogen metabolism